One subsystem of Nostoc-punctiforme (paromita98/RECONSTRUCTION-OF-GENOME-SCALE-METABOLIC-MODEL), a genome-scale metabolic model of Nostoc punctiforme: 11 reactions and 1 gene.

1. Adenosine:phosphate alpha-D-ribosyltransferase, EC 2.4.2.1
   Phosphate + Adenosine <-> Adenine + Ribose 1-phosphate  (cytosol)
   Genes: NC_010628_1_89996_89238

2. Deoxyadenosine:orthophosphate ribosyltransferase, EC 2.4.2.1
   Phosphate + Deoxyadenosine <-> Adenine + deoxyribose-1-phosphate  (cytosol)
   Genes: NC_010628_1_89996_89238

3. Deoxyguanosine:orthophosphate ribosyltransferase, EC 2.4.2.1
   Phosphate + Deoxyguanosine <-> Guanine + deoxyribose-1-phosphate  (cytosol)
   Genes: NC_010628_1_89996_89238

4. guanosine:phosphate alpha-D-ribosyltransferase, EC 2.4.2.1
   Phosphate + Guanosine <-> Ribose 1-phosphate + Guanine  (cytosol)
   Genes: NC_010628_1_89996_89238

5. inosine:phosphate alpha-D-ribosyltransferase, EC 2.4.2.1
   Phosphate + Inosine <-> Ribose 1-phosphate + HYXN  (cytosol)
   Genes: NC_010628_1_89996_89238

6. Deoxyinosine:orthophosphate ribosyltransferase, EC 2.4.2.1
   Phosphate + Deoxyinosine <-> HYXN + deoxyribose-1-phosphate  (cytosol)
   Genes: NC_010628_1_89996_89238

7. deoxyuridine:orthophosphate 2-deoxy-D-ribosyltransferase, EC 2.4.2.1
   Phosphate + Deoxyuridine <-> Uracil + deoxyribose-1-phosphate  (cytosol)
   Genes: NC_010628_1_89996_89238

8. purine-nucleoside:phosphate ribosyltransferase, EC 2.4.2.1
   Phosphate + Nebularine <-> Ribose 1-phosphate + Purine  (cytosol)
   Genes: NC_010628_1_89996_89238

9. N-Ribosylnicotinamide:orthophosphate ribosyltransferase, EC 2.4.2.1
   Phosphate + N-Ribosylnicotinamide -> H+ + Ribose 1-phosphate + Nicotinamide  (cytosol)
   Genes: NC_010628_1_89996_89238

10. Nicotinate D-ribonucleoside:orthophosphate ribosyltransferase, EC 2.4.2.1
   Phosphate + Nicotinate D-ribonucleoside -> H+ + Ribose 1-phosphate + Niacin  (cytosol)
   Genes: NC_010628_1_89996_89238

11. Xanthosine:orthophosphate ribosyltransferase, EC 2.4.2.1
   Phosphate + Xanthosine -> Ribose 1-phosphate + XAN  (cytosol)
   Genes: NC_010628_1_89996_89238

Subsystem: arsenic detoxification (mammals)